Pathway: Sulfur cycle - Bradyrhizobium sediminis
KEGG pathway bsei01320
Organism: Bradyrhizobium sediminis (Prokaryotes > Bacteria > Alphaproteobacteria > Bradyrhizobium)
Genes are placed on KEGG's reference pathway by orthology. The organism may not use every step.
Only part of this genome's gene assignments is listed here.
Class: Pathway map

[Assimilatory sulfate reduction, sulfate => H2S (module M00176, complete in this genome)]
(1) Sulfate => Adenylyl sulfate. ATP + Sulfate <=> Diphosphate + Adenylyl sulfate (R00529, EC 2.7.7.4). Catalysed by bifunctional enzyme CysN/CysC: cysC (KMZ68_23250); sulfate adenylyltransferase subunit 2: KMZ68_23245.
(2) Adenylyl sulfate => 3'-Phosphoadenylyl sulfate. ATP + Adenylyl sulfate <=> ADP + 3'-Phosphoadenylyl sulfate (R00509, EC 2.7.1.25). Catalysed by bifunctional enzyme CysN/CysC: cysC.
(3) 3'-Phosphoadenylyl sulfate => Sulfite. Reaction R02021.
(4) Sulfite => Hydrogen sulfide. Reaction R00858 or R00859.

[Further reactions]
* Thiosulfate => Sulfate. Thiosulfate + 5 H2O + 8 Ferricytochrome c <=> 2 Sulfate + 8 Ferrocytochrome c + 10 H+ (R10151). Catalysed by L-cysteine S-thiosulfotransferase: soxA (KMZ68_03110); L-cysteine S-thiosulfotransferase: soxX (KMZ68_03125); S-sulfosulfanyl-L-cysteine sulfohydrolase: soxB (KMZ68_03100); sulfane dehydrogenase subunit SoxC: soxC (KMZ68_03135); sulfur-oxidizing protein SoxY: soxY (KMZ68_03120); sulfur-oxidizing protein SoxZ: soxZ (KMZ68_03115).
* Hydrogen sulfide => L-Cysteine. O-Acetyl-L-serine + Hydrogen sulfide <=> L-Cysteine + Acetate (R00897, EC 2.5.1.47). Catalysed by cysteine synthase: cysK (KMZ68_04440), KMZ68_13475, cysK (KMZ68_14295).

[Modules complete in this genome]
* Cysteine biosynthesis, serine => cysteine (M00021)
* Assimilatory sulfate reduction, sulfate => H2S (M00176)
* Sulfur oxidation, SOX system, thiosulfate => sulfate (M00595)
